output_pathwaytools_IAI1 (PaulineGHG/aucomana): queuosine biosynthesis
Organism: an organism or community that the file does not name
3 reactions and 3 genes.

- preQ0 + 2 NADPH + 3 H+ -> preQ1 + 2 NADP+ in the cytosol. NADPH-dependent 7-cyano-7-deazaguanine reductase, encoded by ECIAI1_2903.
- a guanine34 in tRNA + preQ1 -> a 7-aminomethyl-7-deazaguanosine34 in tRNA + guanine in the cytosol. tRNA-guanine transglycosylase, encoded by ECIAI1_0406.
- S-adenosyl-L-methionine + a 7-aminomethyl-7-deazaguanosine34 in tRNA -> an epoxyqueuosine34 in tRNA + adenine + L-methionine + H+ in the cytosol. S-adenosylmethionine:tRNA ribosyltransferase-isomerase, encoded by ECIAI1_0405.

Genes: ECIAI1_0406, ECIAI1_0405, ECIAI1_2903